De Novo Triacylglycerol Biosynthesis TG(22:0/20:0/14:1(9Z)) (PW154808)

Organism: Bos taurus
Category: Metabolic
Propagated by homology from PW020443

Reactions among these elements
1. Dihydroxyacetone phosphate + NADH => Glycerol 3-phosphate + NAD; enzyme: Glycerol-3-phosphate dehydrogenase [NAD(+)], cytoplasmic (GPD1)
2. Docosanoyl-CoA + Glycerol 3-phosphate => Coenzyme A + LysoPA(22:0/0:0); enzyme: Glycerol-3-phosphate acyltransferase (GNPAT)
3. LysoPA(22:0/0:0) + Eicosanoyl-CoA => Coenzyme A + PA(22:0/20:0); enzyme: 1-Acyl-sn-glycerol-3-phosphate acyltransferase
4. PA(22:0/20:0) + Water => DG(22:0/20:0/0:0) + Phosphate; enzyme: Phosphatidate phosphatase
5. DG(22:0/20:0/0:0) + Myristoleoyl-CoA => TG(22:0/20:0/14:1(9Z)) + Coenzyme A; enzyme: Diacylglycerol O-acyltransferase

Proteins
Glycerol-3-phosphate dehydrogenase [NAD(+)], cytoplasmic (GPD1, Q5EA88)

Metabolites
Coenzyme A; DG(22:0/20:0/0:0); Dihydroxyacetone phosphate; Docosanoyl-CoA; Eicosanoyl-CoA; Glycerol 3-phosphate; Hydrogen Ion; LysoPA(22:0/0:0); Myristoleoyl-CoA; NAD; NADH; PA(22:0/20:0); Phosphate; TG(22:0/20:0/14:1(9Z)); Water

Summary
A triglyceride (TG, triacylglycerol, TAG, or triacylglyceride) is an ester derived from glycerol and three fatty acids. Triglycerides are the main constituents of body fat in humans and other animals, as well as vegetable fat. They are also present in the blood to enable the bidirectional transference of adipose fat and blood glucose from the liver, and are a major component of human skin oils. (Wikipedia) De novo biosynthesis of triglycerides is also known as the phosphatidic acid pathway, and it is mainly associated with the liver and adipose tissue. All membrane-localized enzymes are coloured dark green in the image. First, dihydroxyacetone phosphate (or glycerone phosphate) from glycolysis is used by the cytosolic enzyme glycerol-3-phosphate dehydrogenase [NAD(+)] to synthesize sn-glycerol 3-phosphate. Second, the mitochondrial outer membrane enzyme glycerol-3-phosphate acyltransferase esterifies an acyl-group to the sn-1 position of sn-glycerol 3-phosphate to form 1-acyl-sn-glycerol 3-phosphate (lysophosphatidic acid or LPA). The next three steps are localized to the endoplasmic reticulum membrane. The enzyme 1-acyl-sn-glycerol-3-phosphate acyltransferase converts LPA into phosphatidic acid (1,2-diacyl-sn-glycerol 3-phosphate) by esterifying an acyl-group to the sn-2 position of the glycerol backbone. Next, magnesium-dependent phosphatidate phosphatase catalyzes the conversion of phosphatidic acid into diacylglycerol. Last, the enzyme diacylglycerol O-acyltransferase synthesizes triacylglycerol from diacylglycerol and a fatty acyl-CoA.